One subsystem of Morganella_morganii_subsp_morganii_KT (opencobra/cobratoolbox), a genome-scale metabolic model of Morganella morganii: 10 reactions and 10 genes.

reaction | equation | compartment | EC | gene rule | PMID
3-aminobutyryl-CoA ammonia-lyase | L-3-Aminobutyryl-CoA + H+ => crotonoyl-CoA(4-) + Ammonium | cytosol | - | g.24411.CDS.582 | -
Lysine biosynthesis AAA pathway 2/AcetylCoA to Lysine | N2-Acetyl-L-aminoadipyl-delta-phosphate + NADPH => N2-Acetyl-L-aminoadipate semialdehyde + NADP+ + phosphate | cytosol | - | g.24411.CDS.1782 or g.24411.CDS.434 | -
N-acetyl-L,L-diaminopimelate deacetylase | H2O + N6-Acetyl-LL-2,6-diaminoheptanedioate <=> LL-2,6-Diaminoheptanedioate + acetate | cytosol | 3.5.1.47 | g.24411.CDS.2190 | -
diaminopimelate epimerase | LL-2,6-Diaminoheptanedioate <=> meso-2,6-Diaminoheptanedioate | cytosol | 5.1.1.7 | g.24411.CDS.517 | -
diaminopimelate decarboxylase | meso-2,6-Diaminoheptanedioate + H+ => CO2 + L-lysinium(1+) | cytosol | 4.1.1.20 | g.24411.CDS.2705 | -
Lysine 2,3-aminomutase (EC 5.4.3.2) | L-lysinium(1+) <=> (3S)-3,6-Diaminohexanoate | cytosol | 5.4.3.2 | g.24411.CDS.770 | -
L-2-Amino-6-oxopimelate conversion to 2,3,4,5-Tetrahydrodipicolinate (spontaneous) | L-2-Amino-6-oxopimelate => H2O + H+ + 2,3,4,5-Tetrahydrodipicolinate | cytosol | - | unknown gene | -
tetrahydrodipicolinate succinylase | H2O + Succinyl-CoA + 2,3,4,5-Tetrahydrodipicolinate => CoA + N-Succinyl-2-L-amino-6-oxoheptanedioate | cytosol | 2.3.1.117 | g.24411.CDS.2461 or g.24411.CDS.2461 | -
succinyldiaminopimelate transaminase | 2-Oxoglutarate + N-Succinyl-LL-2,6-diaminoheptanedioate <=> L-glutamate(1-) + N-Succinyl-2-L-amino-6-oxoheptanedioate | cytosol | 2.6.1.17 | g.24411.CDS.1971 | -
succinyl-diaminopimelate desuccinylase | H2O + N-Succinyl-LL-2,6-diaminoheptanedioate => LL-2,6-Diaminoheptanedioate + Succinate | cytosol | 3.5.1.18 | g.24411.CDS.741 | -

Subsystem: Lysine metabolism